A KEGG organism pathway
Organism: Aminobacter aminovorans (Prokaryotes > Bacteria > Alphaproteobacteria > Aminobacter) (part 1 of 3)
Genes are placed on KEGG's reference pathway by orthology. The organism may not use every step.

[Reaction sequence 1]
(1) beta-D-Glucose 6-phosphate <=> D-Glucono-1,5-lactone 6-phosphate. beta-D-Glucose 6-phosphate + NADP+ <=> D-Glucono-1,5-lactone 6-phosphate + NADPH + H+ (R02736, EC 1.1.1.363, 1.1.1.49). Catalysed by glucose-6-phosphate 1-dehydrogenase: AA2016_5206. Alternatively: beta-D-Glucose 6-phosphate + NAD+ <=> D-Glucono-1,5-lactone 6-phosphate + NADH + H+ (R10907, EC 1.1.1.363). Catalysed by glucose-6-phosphate 1-dehydrogenase: AA2016_5206.
(2) D-Glucono-1,5-lactone 6-phosphate <=> 6-Phospho-D-gluconate. D-Glucono-1,5-lactone 6-phosphate + H2O <=> 6-Phospho-D-gluconate (R02035, EC 3.1.1.31). Catalysed by 6-phosphogluconolactonase: AA2016_5207.
(3) 6-Phospho-D-gluconate <=> D-Ribulose 5-phosphate. 6-Phospho-D-gluconate + NADP+ <=> D-Ribulose 5-phosphate + CO2 + NADPH + H+ (R01528, EC 1.1.1.44). Catalysed by 6-phosphogluconate dehydrogenase: AA2016_0302. Alternatively: 6-Phospho-D-gluconate + NAD+ <=> D-Ribulose 5-phosphate + CO2 + NADH + H+ (R10221, EC 1.1.1.343). Catalysed by 6-phosphogluconate dehydrogenase: AA2016_0302.
(4) D-Ribulose 5-phosphate <=> D-Xylulose 5-phosphate (R01529, EC 5.1.3.1). Catalysed by ribulose-phosphate 3-epimerase: AA2016_0485.
(5) From the product of step 3: D-Ribulose 5-phosphate <=> D-Ribose 5-phosphate. D-Ribose 5-phosphate <=> D-Ribulose 5-phosphate (R01056, EC 5.3.1.6). Catalysed by ribose 5-phosphate isomerase A: AA2016_3144.
(6) D-Ribose 5-phosphate + D-Xylulose 5-phosphate <=> Sedoheptulose 7-phosphate + D-Glyceraldehyde 3-phosphate. Sedoheptulose 7-phosphate + D-Glyceraldehyde 3-phosphate <=> D-Ribose 5-phosphate + D-Xylulose 5-phosphate (R01641, EC 2.2.1.1). Catalysed by transketolase: AA2016_1553, AA2016_6521, AA2016_6522.
(7) Sedoheptulose 7-phosphate + D-Glyceraldehyde 3-phosphate <=> D-Erythrose 4-phosphate + D-Fructose 6-phosphate (R08575, EC 2.2.1.2). Catalysed by transaldolase: AA2016_1276.
(8) D-Erythrose 4-phosphate + D-Xylulose 5-phosphate <=> D-Fructose 6-phosphate + D-Glyceraldehyde 3-phosphate. D-Fructose 6-phosphate + D-Glyceraldehyde 3-phosphate <=> D-Erythrose 4-phosphate + D-Xylulose 5-phosphate (R01067, EC 2.2.1.1). Catalysed by transketolase: AA2016_1553, AA2016_6521, AA2016_6522.
(9) D-Fructose 6-phosphate <=> alpha-D-Glucose 6-phosphate. alpha-D-Glucose 6-phosphate <=> D-Fructose 6-phosphate (R13199, EC 5.3.1.9). Catalysed by glucose-6-phosphate isomerase: AA2016_5383.
(10) alpha-D-Glucose 6-phosphate <=> beta-D-Glucose 6-phosphate (R02739, EC 5.3.1.9). Catalysed by glucose-6-phosphate isomerase: AA2016_5383.

[Reaction sequence 2]
(1) L-Aspartate <=> 4-Phospho-L-aspartate. ATP + L-Aspartate <=> ADP + 4-Phospho-L-aspartate (R00480, EC 2.7.2.4). Catalysed by aspartate kinase: AA2016_1805, AA2016_5700.
(2) 4-Phospho-L-aspartate <=> L-Aspartate 4-semialdehyde. L-Aspartate 4-semialdehyde + Orthophosphate + NADP+ <=> 4-Phospho-L-aspartate + NADPH + H+ (R02291, EC 1.2.1.11). Catalysed by aspartate-semialdehyde dehydrogenase: AA2016_0846.
(3) L-Aspartate 4-semialdehyde <=> L-2,4-Diaminobutanoate. L-Glutamate + L-Aspartate 4-semialdehyde <=> 2-Oxoglutarate + L-2,4-Diaminobutanoate (R06977, EC 2.6.1.76). Catalysed by diaminobutyrate-2-oxoglutarate transaminase: AA2016_5703.
(4) L-2,4-Diaminobutanoate <=> N(gamma)-Acetyldiaminobutyrate. L-2,4-Diaminobutanoate + Acetyl-CoA <=> N(gamma)-Acetyldiaminobutyrate + CoA (R06978, EC 2.3.1.178). Catalysed by L-2,4-diaminobutyric acid acetyltransferase: AA2016_5704.
(5) N(gamma)-Acetyldiaminobutyrate <=> Ectoine. N(gamma)-Acetyldiaminobutyrate <=> H2O + Ectoine (R06979, EC 4.2.1.108). Catalysed by L-ectoine synthase: AA2016_5702.

[Reaction sequence 3]
(1) Nitrate <=> Nitrite. Nitrite + Acceptor + H2O <=> Nitrate + Reduced acceptor (R00798, EC 1.7.99.-). Catalysed by assimilatory nitrate reductase catalytic subunit: AA2016_4798; nitrate reductase (cytochrome): AA2016_5051; nitrate reductase (cytochrome), electron transfer subunit: AA2016_5050.
* Alternative to step 1: Nitrate => Nitrite. 2 Ferrocytochrome + Nitrate <=> 2 Ferricytochrome + Nitrite + H2O (R03071, EC 1.9.6.1). Catalysed by nitrate reductase (cytochrome): AA2016_5051.
(2) Nitrite <=> Nitric oxide. Nitric oxide + H2O + Ferricytochrome c <=> Nitrite + Ferrocytochrome c + H+ (R00783, EC 1.7.2.1). Catalysed by nitrite reductase (NO-forming): AA2016_5048. Alternatively: Nitric oxide + H2O + Oxidized azurin <=> Nitrite + Reduced azurin + H+ (R00785, EC 1.7.2.1). Catalysed by nitrite reductase (NO-forming): AA2016_5048.
(3) Nitric oxide <=> Nitrous oxide. 2 Nitric oxide + 2 Ferrocytochrome c + 2 H+ <=> Nitrous oxide + 2 Ferricytochrome c + H2O (R00294, EC 1.7.2.5). Catalysed by nitric oxide reductase subunit C: AA2016_5065, AA2016_6075; nitric oxide reductase subunit B: AA2016_5064, AA2016_6076.
(4) Nitrous oxide <=> Nitrogen. Nitrogen + 2 Ferricytochrome c + H2O <=> Nitrous oxide + 2 Ferrocytochrome c + 2 H+ (R02804, EC 1.7.2.4). Catalysed by nitrous-oxide reductase: AA2016_5037.

[Reaction sequence 4]
(1) beta-D-Glucose 6-phosphate <=> D-Glucono-1,5-lactone 6-phosphate. Reaction R02736 (AA2016_5206), as in step 1 of reaction sequence 1.
(2) D-Glucono-1,5-lactone 6-phosphate <=> 6-Phospho-D-gluconate. Reaction R02035 (AA2016_5207), as in step 2 of reaction sequence 1.
(3) 6-Phospho-D-gluconate <=> 2-Dehydro-3-deoxy-6-phospho-D-gluconate. 6-Phospho-D-gluconate <=> 2-Dehydro-3-deoxy-6-phospho-D-gluconate + H2O (R02036, EC 4.2.1.12). Catalysed by phosphogluconate dehydratase: AA2016_5208.
(4) 2-Dehydro-3-deoxy-6-phospho-D-gluconate <=> D-Glyceraldehyde 3-phosphate + Pyruvate (R05605, EC 4.1.2.14). Catalysed by 2-dehydro-3-deoxyphosphogluconate aldolase / (4S)-4-hydroxy-2-oxoglutarate aldolase: AA2016_2045.

[Reaction sequence 5]
(1) Sulfate <=> Adenylyl sulfate. ATP + Sulfate <=> Diphosphate + Adenylyl sulfate (R00529, EC 2.7.7.4). Catalysed by bifunctional enzyme CysN/CysC: AA2016_4753; sulfate adenylyltransferase subunit 2: AA2016_4754.
(2) Adenylyl sulfate <=> 3'-Phosphoadenylyl sulfate. ATP + Adenylyl sulfate <=> ADP + 3'-Phosphoadenylyl sulfate (R00509, EC 2.7.1.25). Catalysed by bifunctional enzyme CysN/CysC: AA2016_4753.
(3) 3'-Phosphoadenylyl sulfate <=> Sulfite. Thioredoxin + 3'-Phosphoadenylyl sulfate <=> Thioredoxin disulfide + Sulfite + Adenosine 3',5'-bisphosphate (R02021, EC 1.8.4.8). Catalysed by phosphoadenosine phosphosulfate reductase: AA2016_0268.
(4) Sulfite <=> Hydrogen sulfide. Hydrogen sulfide + 3 NADP+ + 3 H2O <=> Sulfite + 3 NADPH + 3 H+ (R00858, EC 1.8.1.2). Catalysed by sulfite reductase (NADPH) flavoprotein alpha-component: AA2016_0144; sulfite reductase (NADPH) hemoprotein beta-component: AA2016_0269.

[Reaction sequence 6]
(1) Nitrate <=> Nitrite. Reaction R00798 (AA2016_4798, AA2016_5051, AA2016_5050), as in step 1 of reaction sequence 3.
(2) Nitrite <=> Ammonia. Ammonia + 3 NAD+ + 2 H2O <=> Nitrite + 3 NADH + 3 H+ (R00787, EC 1.7.1.4). Catalysed by nitrite reductase [NAD(P)H] small subunit: AA2016_4799; nitrite reductase [NAD(P)H] large subunit: AA2016_4800. Alternatively: Ammonia + 3 NADP+ + 2 H2O <=> Nitrite + 3 NADPH + 3 H+ (R00789, EC 1.7.1.4). Catalysed by nitrite reductase [NAD(P)H] small subunit: AA2016_4799; nitrite reductase [NAD(P)H] large subunit: AA2016_4800.

[Reaction sequence 7]
(1) Acetyl-CoA <=> Acetyl phosphate. Acetyl-CoA + Orthophosphate <=> CoA + Acetyl phosphate (R00230, EC 2.3.1.8). Catalysed by phosphate acetyltransferase: AA2016_5609.
(2) Acetyl phosphate <=> Acetate. ATP + Acetate <=> ADP + Acetyl phosphate (R00315, EC 2.7.2.1). Catalysed by acetate kinase: AA2016_3251.

[Reaction sequence 8]
(1) Phosphoenolpyruvate + CO2 <=> Oxaloacetate. Orthophosphate + Oxaloacetate <=> H2O + Phosphoenolpyruvate + CO2 (R00345, EC 4.1.1.31). Catalysed by phosphoenolpyruvate carboxylase: AA2016_5813.
(2) Oxaloacetate <=> (S)-Malate. (S)-Malate + NAD+ <=> Oxaloacetate + NADH + H+ (R00342, EC 1.1.1.37). Catalysed by malate dehydrogenase: AA2016_0967.

[Reaction sequence 9]
(1) (S)-Malate <=> Pyruvate + CO2. (S)-Malate + NADP+ <=> Pyruvate + CO2 + NADPH + H+ (R00216, EC 1.1.1.40). Catalysed by malate dehydrogenase (oxaloacetate-decarboxylating)(NADP+): AA2016_0523, AA2016_3883.
(2) Pyruvate <=> Phosphoenolpyruvate. ATP + Pyruvate + Orthophosphate <=> AMP + Phosphoenolpyruvate + Diphosphate (R00206, EC 2.7.9.1). Catalysed by pyruvate, orthophosphate dikinase: AA2016_4773.

[Reaction sequence 10 (genes listed for only part of it)]
(1) Acetyl-CoA <=> Pyruvate. 2 Reduced ferredoxin + Acetyl-CoA + CO2 + 2 H+ <=> 2 Oxidized ferredoxin + Pyruvate + CoA (R01196, EC 1.2.7.11). Catalysed by 2-oxoglutarate/2-oxoacid ferredoxin oxidoreductase subunit alpha: AA2016_5897; 2-oxoglutarate/2-oxoacid ferredoxin oxidoreductase subunit beta: AA2016_5896.
(2) Pyruvate <=> Phosphoenolpyruvate. Reaction R00206 (AA2016_4773), as in step 2 of reaction sequence 9.
(3) Phosphoenolpyruvate <=> Oxaloacetate. Reaction R00345 (AA2016_5813), as in step 1 of reaction sequence 8.
* Alternative to steps 2-3: Pyruvate <=> Oxaloacetate. ATP + Pyruvate + HCO3- <=> ADP + Orthophosphate + Oxaloacetate (R00344, EC 6.4.1.1). Catalysed by pyruvate carboxylase: AA2016_1335.
(4) Oxaloacetate <=> (S)-Malate. Reaction R00342 (AA2016_0967), as in step 2 of reaction sequence 8.
(5) (S)-Malate <=> Fumarate. (S)-Malate <=> Fumarate + H2O (R01082, EC 4.2.1.2). Catalysed by fumarate hydratase, class II: AA2016_4224.
(6) Fumarate <=> Succinate. Quinone + Succinate <=> Hydroquinone + Fumarate (R02164, EC 1.3.5.1). Catalysed by succinate dehydrogenase flavoprotein subunit: AA2016_1003; succinate dehydrogenase iron-sulfur subunit: AA2016_1006; succinate dehydrogenase cytochrome b subunit: AA2016_1001; succinate dehydrogenase membrane anchor subunit: AA2016_1002.
(7) Succinate <=> Succinyl-CoA. ATP + Succinate + CoA <=> ADP + Orthophosphate + Succinyl-CoA (R00405, EC 6.2.1.5). Catalysed by succinyl-CoA synthetase alpha subunit: AA2016_0969; succinyl-CoA synthetase beta subunit: AA2016_0968.
(8) Succinyl-CoA <=> 2-Oxoglutarate. 2 Reduced ferredoxin + Succinyl-CoA + CO2 + 2 H+ <=> 2 Oxidized ferredoxin + 2-Oxoglutarate + CoA (R01197, EC 1.2.7.11, 1.2.7.3). Catalysed by 2-oxoglutarate/2-oxoacid ferredoxin oxidoreductase subunit alpha: AA2016_5897; 2-oxoglutarate/2-oxoacid ferredoxin oxidoreductase subunit beta: AA2016_5896; 2-oxoglutarate ferredoxin oxidoreductase subunit delta: AA2016_5898; 2-oxoglutarate ferredoxin oxidoreductase subunit gamma: AA2016_5899.
(9) 2-Oxoglutarate <=> Isocitrate. Isocitrate + NADP+ <=> 2-Oxoglutarate + CO2 + NADPH + H+ (R00267, EC 1.1.1.42). Catalysed by isocitrate dehydrogenase: AA2016_3925.
(10) Isocitrate <=> cis-Aconitate. Isocitrate <=> cis-Aconitate + H2O (R01900, EC 4.2.1.3). Catalysed by aconitate hydratase: AA2016_0965.
(11) cis-Aconitate <=> Citrate. Citrate <=> cis-Aconitate + H2O (R01325, EC 4.2.1.3). Catalysed by aconitate hydratase: AA2016_0965.
(12) Citrate <=> (3S)-Citryl-CoA. Reaction R01322. No gene is listed for this step.
(13) (3S)-Citryl-CoA <=> Oxaloacetate + Acetyl-CoA. Reaction R00354. No gene is listed for this step.

[Reaction sequence 11 (genes listed for only part of it)]
(1) CO2 + D-Ribulose 1,5-bisphosphate <=> 3-Phospho-D-glycerate. Reaction R00024. No gene is listed for this step.
(2) 3-Phospho-D-glycerate <=> 3-Phospho-D-glyceroyl phosphate. ATP + 3-Phospho-D-glycerate <=> ADP + 3-Phospho-D-glyceroyl phosphate (R01512, EC 2.7.2.3). Catalysed by phosphoglycerate kinase: AA2016_1548.
(3) 3-Phospho-D-glyceroyl phosphate <=> D-Glyceraldehyde 3-phosphate. D-Glyceraldehyde 3-phosphate + Orthophosphate + NAD+ <=> 3-Phospho-D-glyceroyl phosphate + NADH + H+ (R01061, EC 1.2.1.12). Catalysed by glyceraldehyde 3-phosphate dehydrogenase (phosphorylating): AA2016_1552.
(4) D-Glyceraldehyde 3-phosphate <=> Glycerone phosphate (R01015, EC 5.3.1.1). Catalysed by triosephosphate isomerase (TIM): AA2016_3800.
(5) D-Glyceraldehyde 3-phosphate + Glycerone phosphate <=> D-Fructose 1,6-bisphosphate. D-Fructose 1,6-bisphosphate <=> Glycerone phosphate + D-Glyceraldehyde 3-phosphate (R01068, EC 4.1.2.13). Catalysed by fructose-bisphosphate aldolase, class I: AA2016_1546.
(6) D-Fructose 1,6-bisphosphate <=> D-Fructose 6-phosphate. D-Fructose 1,6-bisphosphate + H2O <=> D-Fructose 6-phosphate + Orthophosphate (R00762, EC 3.1.3.11). Catalysed by fructose-1,6-bisphosphatase II / sedoheptulose-1,7-bisphosphatase: AA2016_3393.
(7) D-Fructose 6-phosphate + D-Glyceraldehyde 3-phosphate <=> D-Erythrose 4-phosphate + D-Xylulose 5-phosphate. Reaction R01067 (AA2016_1553, AA2016_6521, AA2016_6522), as in step 8 of reaction sequence 1.
(8) D-Erythrose 4-phosphate + Glycerone phosphate <=> Sedoheptulose 1,7-bisphosphate. Sedoheptulose 1,7-bisphosphate <=> Glycerone phosphate + D-Erythrose 4-phosphate (R01829, EC 4.1.2.13). Catalysed by fructose-bisphosphate aldolase, class I: AA2016_1546.
(9) From the product of step 7: D-Erythrose 4-phosphate + D-Fructose 6-phosphate <=> Sedoheptulose 7-phosphate + D-Glyceraldehyde 3-phosphate. Reaction R08575 (AA2016_1276), as in step 7 of reaction sequence 1.
(10) From the product of step 8: Sedoheptulose 1,7-bisphosphate <=> Sedoheptulose 7-phosphate. Sedoheptulose 1,7-bisphosphate + H2O <=> Sedoheptulose 7-phosphate + Orthophosphate (R01845, EC 3.1.3.11, 3.1.3.37). Catalysed by fructose-1,6-bisphosphatase II / sedoheptulose-1,7-bisphosphatase: AA2016_3393.
(11) Sedoheptulose 7-phosphate + D-Glyceraldehyde 3-phosphate <=> D-Ribose 5-phosphate + D-Xylulose 5-phosphate. Reaction R01641 (AA2016_1553, AA2016_6521, AA2016_6522), as in step 6 of reaction sequence 1.
(12) D-Ribose 5-phosphate <=> D-Ribulose 5-phosphate. Reaction R01056 (AA2016_3144), as in step 5 of reaction sequence 1.
(13) From the product of step 11: D-Xylulose 5-phosphate <=> D-Ribulose 5-phosphate. Reaction R01529 (AA2016_0485), as in step 4 of reaction sequence 1.
(14) D-Ribulose 5-phosphate <=> D-Ribulose 1,5-bisphosphate. Reaction R01523. No gene is listed for this step.

[Reaction sequence 12]
(1) Glycine <=> L-Serine. 5,10-Methylenetetrahydrofolate + Glycine + H2O <=> Tetrahydrofolate + L-Serine (R00945, EC 2.1.2.1). Catalysed by glycine hydroxymethyltransferase: AA2016_2628, AA2016_4058, AA2016_5814.
(2) L-Serine <=> Hydroxypyruvate. L-Serine + Glyoxylate <=> Hydroxypyruvate + Glycine (R00588, EC 2.6.1.45). Catalysed by alanine-glyoxylate transaminase / serine-glyoxylate transaminase / serine-pyruvate transaminase: AA2016_5785, AA2016_6015, AA2016_6436.
(3) Hydroxypyruvate <=> D-Glycerate. D-Glycerate + NAD+ <=> Hydroxypyruvate + NADH + H+ (R01388, EC 1.1.1.26, 1.1.1.81). Catalysed by glyoxylate reductase: AA2016_0008; glyoxylate/hydroxypyruvate reductase: AA2016_1150, AA2016_5485, AA2016_6193.
(4) D-Glycerate <=> 2-Phospho-D-glycerate. D-Glycerate + ATP <=> 2-Phospho-D-glycerate + ADP (R08572, EC 2.7.1.165). Catalysed by glycerate 2-kinase: AA2016_1905, AA2016_5790.
(5) 2-Phospho-D-glycerate <=> Phosphoenolpyruvate. 2-Phospho-D-glycerate <=> Phosphoenolpyruvate + H2O (R00658, EC 4.2.1.11). Catalysed by enolase 1/2/3: AA2016_3791.
(6) Phosphoenolpyruvate <=> Oxaloacetate. Reaction R00345 (AA2016_5813), as in step 1 of reaction sequence 8.
(7) Oxaloacetate <=> (S)-Malate. Reaction R00342 (AA2016_0967), as in step 2 of reaction sequence 8.
(8) (S)-Malate <=> L-Malyl-CoA. ATP + (S)-Malate + CoA <=> ADP + Orthophosphate + L-Malyl-CoA (R01256, EC 6.2.1.9). Catalysed by malate-CoA ligase subunit alpha: AA2016_5788; malate-CoA ligase subunit beta: AA2016_5787.
(9) L-Malyl-CoA <=> Glyoxylate. L-Malyl-CoA <=> Acetyl-CoA + Glyoxylate (R00473, EC 4.1.3.24). Catalysed by malyl-CoA/(S)-citramalyl-CoA lyase: AA2016_5786.
(10) Glyoxylate <=> Glycine. Reaction R00588 (AA2016_5785, AA2016_6015, AA2016_6436), as in step 2 of reaction sequence 12.

[Reaction sequence 13 (genes listed for only part of it)]
(1) Acetyl-CoA <=> Acetoacetyl-CoA. 2 Acetyl-CoA <=> CoA + Acetoacetyl-CoA (R00238, EC 2.3.1.16, 2.3.1.9). Catalysed by acetyl-CoA C-acetyltransferase: AA2016_1358, AA2016_1497, AA2016_3648, AA2016_3676, AA2016_4724, AA2016_4785, AA2016_5325, AA2016_6395.
(2) Acetoacetyl-CoA <=> (R)-3-Hydroxybutanoyl-CoA. (R)-3-Hydroxybutanoyl-CoA + NADP+ <=> Acetoacetyl-CoA + NADPH + H+ (R01977, EC 1.1.1.36). Catalysed by acetoacetyl-CoA reductase: AA2016_1359.
(3) (R)-3-Hydroxybutanoyl-CoA <=> Crotonoyl-CoA. Reaction R03027. No gene is listed for this step.
(4) Crotonoyl-CoA <=> (2S)-Ethylmalonyl-CoA. Reaction R09291. No gene is listed for this step.
(5) (2S)-Ethylmalonyl-CoA <=> (2R)-Ethylmalonyl-CoA (R09979, EC 5.1.99.1). Catalysed by methylmalonyl-CoA/ethylmalonyl-CoA epimerase: AA2016_2944.
(6) (2R)-Ethylmalonyl-CoA <=> (2S)-Methylsuccinyl-CoA. Reaction R09292. No gene is listed for this step.
(7) (2S)-Methylsuccinyl-CoA <=> 2-Methylfumaryl-CoA. Reaction R09293. No gene is listed for this step.
(8) 2-Methylfumaryl-CoA <=> L-erythro-3-Methylmalyl-CoA. Reaction R05076. No gene is listed for this step.
(9) L-erythro-3-Methylmalyl-CoA <=> Propanoyl-CoA + Glyoxylate. Propanoyl-CoA + Glyoxylate <=> L-erythro-3-Methylmalyl-CoA (R00934, EC 4.1.3.24). Catalysed by malyl-CoA/(S)-citramalyl-CoA lyase: AA2016_5786.
(10) Glyoxylate <=> L-Malyl-CoA. Reaction R00473 (AA2016_5786), as in step 9 of reaction sequence 12.
(11) L-Malyl-CoA <=> (S)-Malate. Reaction R10612. No gene is listed for this step.
(12) From the product of step 9: Propanoyl-CoA <=> (S)-Methylmalonyl-CoA. ATP + Propanoyl-CoA + HCO3- <=> ADP + Orthophosphate + (S)-Methylmalonyl-CoA (R01859, EC 6.4.1.3). Catalysed by propionyl-CoA carboxylase alpha subunit: AA2016_0826; propionyl-CoA carboxylase beta subunit: AA2016_0827.
(13) (S)-Methylmalonyl-CoA <=> (R)-Methylmalonyl-CoA. (R)-Methylmalonyl-CoA <=> (S)-Methylmalonyl-CoA (R02765, EC 5.1.99.1). Catalysed by methylmalonyl-CoA/ethylmalonyl-CoA epimerase: AA2016_2944.
(14) (R)-Methylmalonyl-CoA <=> Succinyl-CoA (R00833, EC 5.4.99.2). Catalysed by methylmalonyl-CoA mutase: AA2016_0824.

[Reaction sequence 14 (genes listed for only part of it)]
(1) L-Lysine <=> 5-Aminopentanamide. Reaction R00449. No gene is listed for this step.
(2) 5-Aminopentanamide <=> 5-Aminopentanoate. Reaction R02273. No gene is listed for this step.
(3) 5-Aminopentanoate <=> 5-Oxopentanoate. 5-Aminopentanoate + 2-Oxoglutarate <=> 5-Oxopentanoate + L-Glutamate (R02274, EC 2.6.1.48). Catalysed by 4-aminobutyrate aminotransferase / (S)-3-amino-2-methylpropionate transaminase / 5-aminovalerate transaminase: AA2016_4129.
(4) 5-Oxopentanoate <=> Glutarate. 5-Oxopentanoate + NAD+ + H2O <=> Glutarate + NADH + H+ (R02401, EC 1.2.1.20). Catalysed by succinate-semialdehyde dehydrogenase / glutarate-semialdehyde dehydrogenase: AA2016_0587, AA2016_3074, AA2016_3979, AA2016_4130, AA2016_5666, AA2016_6201, AA2016_6594.
(5) Glutarate + 2-Oxoglutarate <=> (S)-2-Hydroxyglutarate + Succinate. Reaction R12216. No gene is listed for this step.
(6) (S)-2-Hydroxyglutarate <=> 2-Oxoglutarate. Reaction R12217. No gene is listed for this step.
(7) From the product of step 4: Glutarate <=> Glutaryl-CoA. Glutarate + Succinyl-CoA <=> Glutaryl-CoA + Succinate (R13035, EC 2.8.3.-). Catalysed by glutaryl-CoA transferase: AA2016_2766.
(8) Glutaryl-CoA <=> Crotonoyl-CoA. Glutaryl-CoA + Electron-transferring flavoprotein <=> Crotonoyl-CoA + Reduced electron-transferring flavoprotein + CO2 (R02488, EC 1.3.8.6). Catalysed by glutaryl-CoA dehydrogenase: AA2016_4180.
(9) Crotonoyl-CoA <=> (S)-3-Hydroxybutanoyl-CoA. (S)-3-Hydroxybutanoyl-CoA <=> Crotonoyl-CoA + H2O (R03026, EC 4.2.1.17). Catalysed by enoyl-CoA hydratase: AA2016_5504; 3-hydroxyacyl-CoA dehydrogenase / enoyl-CoA hydratase / 3-hydroxybutyryl-CoA epimerase: AA2016_5324.
(10) (S)-3-Hydroxybutanoyl-CoA <=> Acetoacetyl-CoA. (S)-3-Hydroxybutanoyl-CoA + NAD+ <=> Acetoacetyl-CoA + NADH + H+ (R01975, EC 1.1.1.35). Catalysed by 3-hydroxyacyl-CoA dehydrogenase / enoyl-CoA hydratase / 3-hydroxybutyryl-CoA epimerase: AA2016_5324; 3-hydroxyacyl-CoA dehydrogenase: AA2016_3654, AA2016_5725.
(11) Acetoacetyl-CoA <=> Acetyl-CoA. Reaction R00238 (AA2016_1358, AA2016_1497, AA2016_3648, AA2016_3676, AA2016_4724, AA2016_4785, AA2016_5325, AA2016_6395), as in step 1 of reaction sequence 13.

[Reaction sequence 15 (genes listed for only part of it)]
(1) trans-Cinnamate <=> cis-3-(3-Carboxyethenyl)-3,5-cyclohexadiene-1,2-diol. trans-Cinnamate + Oxygen + NADH + H+ <=> cis-3-(3-Carboxyethenyl)-3,5-cyclohexadiene-1,2-diol + NAD+ (R06783, EC 1.14.12.19). Catalysed by 3-phenylpropionate/trans-cinnamate dioxygenase ferredoxin reductase component: AA2016_0502, AA2016_1169, AA2016_1196, AA2016_2135, AA2016_5380; 3-phenylpropionate/trans-cinnamate dioxygenase ferredoxin component: AA2016_2136.
(2) cis-3-(3-Carboxyethenyl)-3,5-cyclohexadiene-1,2-diol <=> trans-2,3-Dihydroxycinnamate. Reaction R06785. No gene is listed for this step.
(3) From the substrate of step 1: trans-Cinnamate => trans-3-Hydroxycinnamate. Reaction R06781. No gene is listed for this step.
(4) trans-3-Hydroxycinnamate <=> trans-2,3-Dihydroxycinnamate. trans-3-Hydroxycinnamate + Oxygen + NADH + H+ <=> trans-2,3-Dihydroxycinnamate + H2O + NAD+ (R06787, EC 1.14.13.127). Catalysed by 3-(3-hydroxy-phenyl)propionate hydroxylase: AA2016_6097, AA2016_6581, AA2016_6624.
(5) trans-2,3-Dihydroxycinnamate <=> 2-Hydroxy-6-ketononatrienedioate. Reaction R06788. No gene is listed for this step.
(6) 2-Hydroxy-6-ketononatrienedioate <=> 2-Hydroxy-2,4-pentadienoate. 2-Hydroxy-6-ketononatrienedioate + H2O <=> 2-Hydroxy-2,4-pentadienoate + Fumarate (R06789, EC 3.7.1.14). Catalysed by 2-hydroxy-6-oxonona-2,4-dienedioate hydrolase: AA2016_6636.
(7) 2-Hydroxy-2,4-pentadienoate <=> 4-Hydroxy-2-oxopentanoate. 2-Hydroxy-2,4-pentadienoate + H2O <=> 4-Hydroxy-2-oxopentanoate (R02601, EC 4.2.1.80). Catalysed by 2-keto-4-pentenoate hydratase: AA2016_6635.
(8) 4-Hydroxy-2-oxopentanoate <=> Acetaldehyde. Acetaldehyde + Pyruvate <=> 4-Hydroxy-2-oxopentanoate (R00750, EC 4.1.3.39). Catalysed by 4-hydroxy 2-oxovalerate aldolase: AA2016_6633.
(9) Acetaldehyde <=> Acetyl-CoA. Acetaldehyde + CoA + NAD+ <=> Acetyl-CoA + NADH + H+ (R00228, EC 1.2.1.10). Catalysed by acetaldehyde dehydrogenase: AA2016_6634.

[Reaction sequence 16 (genes listed for only part of it)]
(1) Nicotinate <=> 6-Hydroxynicotinate. Reaction R09473. No gene is listed for this step.
(2) 6-Hydroxynicotinate <=> 2,5-Dihydroxypyridine. Reaction R08764. No gene is listed for this step.
(3) 2,5-Dihydroxypyridine <=> N-Formylmaleamic acid. 2,5-Dihydroxypyridine + Oxygen <=> N-Formylmaleamic acid (R09125, EC 1.13.11.9). Catalysed by 2,5-dihydroxypyridine 5,6-dioxygenase: AA2016_6001, AA2016_6584.
(4) N-Formylmaleamic acid <=> Maleamate. N-Formylmaleamic acid + H2O <=> Maleamate + Formate (R09126, EC 3.5.1.106). Catalysed by N-formylmaleamate deformylase: AA2016_6583.
(5) Maleamate <=> Maleic acid. Maleic acid + Ammonia <=> Maleamate + H2O (R03540, EC 3.5.1.107). Catalysed by maleamate amidohydrolase: AA2016_6396, AA2016_6585.
(6) Maleic acid <=> Fumarate (R01087, EC 5.2.1.1). Catalysed by maleate isomerase: AA2016_1147, AA2016_5867, AA2016_6582.

[Reaction sequence 17 (genes listed for only part of it)]
(1) Catechol <=> cis,cis-Muconate. Reaction R00817. No gene is listed for this step.
(2) cis,cis-Muconate <=> (S)-5-Oxo-2,5-dihydrofuran-2-acetate (R06989, EC 5.5.1.1). Catalysed by muconate cycloisomerase: AA2016_5619.
(3) (S)-5-Oxo-2,5-dihydrofuran-2-acetate <=> 2-Oxo-2,3-dihydrofuran-5-acetate. Reaction R06990. No gene is listed for this step.
(4) 2-Oxo-2,3-dihydrofuran-5-acetate <=> 3-Oxoadipate. 2-Oxo-2,3-dihydrofuran-5-acetate + H2O <=> 3-Oxoadipate (R02991, EC 3.1.1.24). Catalysed by 3-oxoadipate enol-lactonase: AA2016_0580.

[Reaction sequence 18 (genes listed for only part of it)]
(1) S,S-Dimethyl-beta-propiothetin <=> 3-(Methylthio)propanoate. Reaction R10333. No gene is listed for this step.
(2) 3-(Methylthio)propanoate <=> 3-(Methylthio)propanoyl-CoA. ATP + 3-(Methylthio)propanoate + CoA <=> AMP + Diphosphate + 3-(Methylthio)propanoyl-CoA (R10820, EC 6.2.1.44). Catalysed by 3-(methylthio)propionyl---CoA ligase: AA2016_1412, AA2016_4770.
(3) 3-(Methylthio)propanoyl-CoA <=> 3-(Methylthio)acryloyl-CoA. 3-(Methylthio)propanoyl-CoA + Acceptor <=> 3-(Methylthio)acryloyl-CoA + Reduced acceptor (R11130, EC 1.3.99.41). Catalysed by 3-(methylsulfanyl)propanoyl-CoA dehydrogenase: AA2016_4865, AA2016_5327.
(4) 3-(Methylthio)acryloyl-CoA <=> Methanethiol + Acetaldehyde. Reaction R10936. No gene is listed for this step.

[Further reactions]
* Acetyl-CoA <=> Malonyl-CoA. ATP + Acetyl-CoA + HCO3- <=> ADP + Orthophosphate + Malonyl-CoA (R00742, EC 6.4.1.2). Catalysed by acetyl-CoA carboxylase, biotin carboxylase subunit: AA2016_3306; acetyl-CoA carboxylase carboxyl transferase subunit alpha: AA2016_1700; acetyl-CoA carboxylase carboxyl transferase subunit beta: AA2016_0755; acetyl-CoA carboxylase biotin carboxyl carrier protein: AA2016_3307.
* 3-Hydroxypropionyl-CoA <=> Propenoyl-CoA. 3-Hydroxypropionyl-CoA <=> Propenoyl-CoA + H2O (R03045, EC 4.2.1.17). Catalysed by enoyl-CoA hydratase: AA2016_5504; 3-hydroxyacyl-CoA dehydrogenase / enoyl-CoA hydratase / 3-hydroxybutyryl-CoA epimerase: AA2016_5324.
* Propenoyl-CoA <=> Propanoyl-CoA. Propanoyl-CoA + NADP+ <=> Propenoyl-CoA + NADPH + H+ (R00919, EC 1.3.1.-). Catalysed by acrylyl-CoA reductase (NADPH): AA2016_5980.
* (3S)-Citramalyl-CoA <=> Acetyl-CoA + Pyruvate (R00237, EC 4.1.3.25). Catalysed by malyl-CoA/(S)-citramalyl-CoA lyase: AA2016_5786.
* Catechol <=> 2-Hydroxymuconate semialdehyde. Catechol + Oxygen <=> 2-Hydroxymuconate semialdehyde (R00816, EC 1.13.11.2). Catalysed by catechol 2,3-dioxygenase: AA2016_3149.
* 2-Hydroxymuconate <=> gamma-Oxalocrotonate (R03966, EC 5.3.2.6). Catalysed by 4-oxalocrotonate tautomerase: AA2016_0286, AA2016_4459, AA2016_5629, AA2016_5863, AA2016_6457.
* 4-Methylcatechol <=> 2-Hydroxy-5-methyl-cis,cis-muconic semialdehyde. 4-Methylcatechol + Oxygen <=> 2-Hydroxy-5-methyl-cis,cis-muconic semialdehyde (R05295, EC 1.13.11.2). Catalysed by catechol 2,3-dioxygenase: AA2016_3149.
* 2-Hydroxy-5-methyl-cis,cis-muconate <=> 2-Oxo-5-methyl-cis-muconate (R05389, EC 5.3.2.6). Catalysed by 4-oxalocrotonate tautomerase: AA2016_0286, AA2016_4459, AA2016_5629, AA2016_5863, AA2016_6457.
* Oxaloacetate + Acetyl-CoA <=> Citrate. Citrate + CoA <=> Acetyl-CoA + H2O + Oxaloacetate (R00351, EC 2.3.3.1). Catalysed by citrate synthase: AA2016_2584, AA2016_2585, AA2016_3809.
* Isocitrate <=> Oxalosuccinate. Isocitrate + NADP+ <=> Oxalosuccinate + NADPH + H+ (R01899, EC 1.1.1.42). Catalysed by isocitrate dehydrogenase: AA2016_3925.

This pathway is Microbial metabolism in diverse environments - Aminobacter aminovorans.
KEGG pathway aak01120
Class: Pathway map
